Pathway: Arginine biosynthesis - Burkholderia mallei 23344
KEGG pathway bmal00220
Organism: Burkholderia mallei 23344 (Prokaryotes > Bacteria > Betaproteobacteria > Burkholderia)
Derived from the reference map by orthology, which does not show that the pathway is active here.
Class: Metabolism > Amino acid metabolism

Ornithine biosynthesis, glutamate => ornithine (module M00028, complete in this genome)
1) L-Glutamate => N-Acetyl-L-glutamate. Acetyl-CoA + L-Glutamate <=> CoA + N-Acetyl-L-glutamate (R00259, EC 2.3.1.1). Catalysed by glutamate N-acetyltransferase / amino-acid N-acetyltransferase: argJ (DM55_734); amino-acid N-acetyltransferase: argA (DM55_2207).
2) N-Acetyl-L-glutamate => N-Acetyl-L-glutamate 5-phosphate. ATP + N-Acetyl-L-glutamate <=> ADP + N-Acetyl-L-glutamate 5-phosphate (R02649, EC 2.7.2.8). Catalysed by acetylglutamate kinase: argB (DM55_451).
3) N-Acetyl-L-glutamate 5-phosphate => N-Acetyl-L-glutamate 5-semialdehyde. N-Acetyl-L-glutamate 5-semialdehyde + Orthophosphate + NADP+ <=> N-Acetyl-L-glutamate 5-phosphate + NADPH + H+ (R03443, EC 1.2.1.38). Catalysed by N-acetyl-gamma-glutamyl-phosphate reductase: argC (DM55_1339).
4) N-Acetyl-L-glutamate 5-semialdehyde => N-Acetylornithine. N-Acetylornithine + 2-Oxoglutarate <=> N-Acetyl-L-glutamate 5-semialdehyde + L-Glutamate (R02283, EC 2.6.1.11). Catalysed by acetylornithine/N-succinyldiaminopimelate aminotransferase: DM55_2020, argD (DM55_2476).
5) N-Acetylornithine => L-Ornithine. N-Acetylornithine + H2O <=> Acetate + L-Ornithine (R00669, EC 3.5.1.16). Catalysed by acetylornithine deacetylase: argE (DM55_146). Alternatively: N-Acetylornithine + L-Glutamate <=> L-Ornithine + N-Acetyl-L-glutamate (R02282, EC 2.3.1.35). Catalysed by glutamate N-acetyltransferase / amino-acid N-acetyltransferase: argJ.

Arginine biosynthesis, ornithine => arginine (module M00844, complete in this genome)
1) Carbamoyl phosphate + L-Ornithine => L-Citrulline. Carbamoyl phosphate + L-Ornithine <=> Orthophosphate + L-Citrulline (R01398, EC 2.1.3.3). Catalysed by ornithine carbamoyltransferase: argF (DM55_1769), argF (DM55_3012).
2) L-Citrulline + L-Aspartate => N-(L-Arginino)succinate. ATP + L-Citrulline + L-Aspartate <=> AMP + Diphosphate + N-(L-Arginino)succinate (R01954, EC 6.3.4.5). Catalysed by argininosuccinate synthase: argG (DM55_561).
3) N-(L-Arginino)succinate => L-Arginine + Fumarate. N-(L-Arginino)succinate <=> Fumarate + L-Arginine (R01086, EC 4.3.2.1). Catalysed by argininosuccinate lyase: argH (DM55_2076), DM55_265.

Ornithine-ammonia cycle (module M00978, partly present)
1) Ammonia => L-Glutamine. ATP + L-Glutamate + Ammonia <=> ADP + Orthophosphate + L-Glutamine (R00253, EC 6.3.1.2). Catalysed by glutamine synthetase: DM55_2019, glnA (DM55_2214).
2) L-Glutamine => Carbamoyl phosphate. 2 ATP + L-Glutamine + HCO3- + H2O <=> 2 ADP + Orthophosphate + L-Glutamate + Carbamoyl phosphate (R00575, EC 6.3.5.5). Catalysed by carbamoyl-phosphate synthase large subunit: carB (DM55_2745); carbamoyl-phosphate synthase small subunit: carA (DM55_2743).
3) Carbamoyl phosphate => L-Citrulline. Reaction R01398 (argF), as in step 1 of module M00844.
4) L-Citrulline => N-(L-Arginino)succinate. Reaction R01954 (argG), as in step 2 of module M00844.
5) N-(L-Arginino)succinate => L-Arginine. Reaction R01086 (argH, DM55_265), as in step 3 of module M00844.
6) L-Arginine => CO2 + Ammonia. Reaction R13308. No gene is listed for this step.

Further reactions
- N-Acetyl-L-citrulline => L-Citrulline. N-Acetyl-L-citrulline + H2O <=> Acetate + L-Citrulline (R09107, EC 3.5.1.16). Catalysed by acetylornithine deacetylase: argE.
- L-Glutamate <=> Ammonia. L-Glutamate + NAD+ + H2O <=> 2-Oxoglutarate + Ammonia + NADH + H+ (R00243, EC 1.4.1.3). Catalysed by glutamate dehydrogenase (NAD(P)+): DM55_634.
- Ammonia <=> Carbamoyl phosphate. ATP + Ammonia + HCO3- <=> ADP + Carbamoyl phosphate + H2O (R00150, EC 2.7.2.2). Catalysed by carbamate kinase: arcC (DM55_3011).
- L-Glutamate <=> Ammonia. L-Glutamate + NADP+ + H2O <=> 2-Oxoglutarate + Ammonia + NADPH + H+ (R00248, EC 1.4.1.3). Catalysed by glutamate dehydrogenase (NAD(P)+): DM55_634.
- L-Arginine <=> L-Citrulline. L-Arginine + H2O <=> L-Citrulline + Ammonia (R00552, EC 3.5.3.6). Catalysed by arginine deiminase: arcA (DM55_3013).
- L-Glutamine => Ammonia. L-Glutamine + H2O <=> L-Glutamate + Ammonia (R00256, EC 3.5.1.2, 6.3.5.5). Catalysed by glutaminase: glsA (DM55_4348); carbamoyl-phosphate synthase large subunit: carB; carbamoyl-phosphate synthase small subunit: carA.
- Urea => Ammonia + HCO3-. Urea + 2 H2O <=> HCO3- + 2 Ammonia (R13420, EC 3.5.1.5). Catalysed by urease subunit alpha: ureC (DM55_2280); urease subunit beta: ureB (DM55_2281); urease subunit gamma: ureA (DM55_2282).
- 2-Oxoglutarate => L-Glutamate. L-Alanine + 2-Oxoglutarate <=> Pyruvate + L-Glutamate (R00258, EC 2.6.1.2). Catalysed by alanine-synthesizing transaminase: DM55_24.

Modules complete in this genome
- Ornithine biosynthesis, glutamate => ornithine (M00028)
- Arginine biosynthesis, ornithine => arginine (M00844)
